One subsystem of AGORA 1.03 Bartonella quintana Toulouse, a genome-scale metabolic model of Bartonella quintana Toulouse: 3 reactions and 1 gene.

- 4-Hydroxymethylsalicylate + 2 proton + Nicotinamide adenine dinucleotide - reduced + O2 <=> 4-Hydroxymethylcatechol + carbon dioxide + Water + Nicotinamide adenine dinucleotide in the cytosol. salicylate,NADH:oxygen oxidoreductase, encoded by 283165.6.peg.903.
- 2 proton + m-Cresotic acid + Nicotinamide adenine dinucleotide - reduced + O2 => 4-Methylcatechol + carbon dioxide + Water + Nicotinamide adenine dinucleotide in the cytosol. salicylate,NADH:oxygen oxidoreductase, encoded by 283165.6.peg.903.
- 3-Methylsalicylate + 2 proton + Nicotinamide adenine dinucleotide - reduced + O2 => 3-Methylcatechol + carbon dioxide + Water + Nicotinamide adenine dinucleotide in the cytosol. salicylate,NADH:oxygen oxidoreductase, encoded by 283165.6.peg.903.

Subsystem: Naphthalene degradation